AGORA2 Enterococcus faecium CRL1879, a genome-scale metabolic model of Enterococcus faecium CRL1879: subsystems with one or two reactions

- 2-Hydroxymuconate <-> 4-Oxalocrotonate in the cytosol. 4-oxalocrotonate tautomerase (EC 5.3.2.6), encoded by I131_10175.
- 2-Carboxy-2,5-dihydro-5-oxofuran-2-acetate + proton -> 5-Oxo-4,5-dihydrofuran-2-acetate + Carbon dioxide in the cytosol. 4-carboxymuconolactone decarboxylase (EC 4.1.1.44), encoded by I131_10790.
Subsystem: Benzoate degradation

- D-arabino-6-Phospho-hex-3-ulose <-> D-Fructose 6-phosphate in the cytosol. 6-phospho-3-hexuloisomerase (EC 5.3.1.27), encoded by I131_08365.
Subsystem: Methane metabolism

- (S)-2-Acetolactate + proton -> (R)-Acetoin + Carbon dioxide in the cytosol. acetolactate decarboxylase (EC 4.1.1.5), encoded by I131_11300.
- (R)-Acetoin + Coenzyme A + Nicotinamide adenine dinucleotide <-> Acetaldehyde + Acetyl-CoA + proton + Nicotinamide adenine dinucleotide - reduced in the cytosol. acetoin dehydrogenase complex (EC 2.3.1.190), no gene assigned.
Subsystem: Butanoate metabolism

- acyl carrier protein + Acetyl-CoA <-> Acetyl-ACP + Coenzyme A in the cytosol. Acetyl Coenzyme A Acp Transacylase (EC 2.3.1.38), encoded by unknown gene and I131_10285.
- acyl carrier protein + Malonyl-CoA <-> Coenzyme A + Malonyl-[acyl-carrier protein] in the cytosol. Malonyl Coenzyme A-Acp Transacylase (EC 2.3.1.85), encoded by I131_10275.
Subsystem: Fatty acid oxidation

- (2-Aminoethyl)phosphonate + Pyruvate -> L-alanine + Phosphonoacetaldehyde in the cytosol. 2 aminoethylphosphonate pyruvate transaminase (EC 2.6.1.37), encoded by I131_10610.
Subsystem: Phosphonate and phosphinate metabolism

- L-ascorbate-6-phosphate + Water -> 3-keto-L-gulonate-6-phosphate + proton in the cytosol. L-ascorbate 6-phosphate lactonase (EC 3.1.1.-), encoded by I131_08290.
Subsystem: Ascorbate and aldarate metabolism

- Holocarboxylase (biotin covalent bound to Lys residue of apoC) + ATP + Bicarbonate -> ADP + Carboxybiotin-carboxyl-carrier protein + proton + hydrogenphosphate in the cytosol. biotin-carboxyl-carrier-protein:carbon-dioxide ligase (ADP-forming), encoded by I131_10260 and I131_RS0116625 and unknown gene and I131_10250.
Subsystem: Biotin metabolism

- Coproporphyrinogen III + 2 proton + O2 -> 2 Carbon dioxide + 2 Water + Protoporphyrinogen IX in the cytosol. Coproporphyrinogen Oxidase (O2 Required) (EC 1.3.3.3), encoded by I131_10425.
Subsystem: Heme synthesis

- dTTP + D-Glucose 1-phosphate + proton -> dTDP-glucose(2-) + Diphosphate in the cytosol. Glucose-1-Phosphate Thymidylyltransferase (EC 2.7.7.24), encoded by I131_00325.
- dTDP-glucose(2-) -> dTDP-4-dehydro-6-deoxy-alpha-D-glucose(2-) + Water in the cytosol. DTDPglucose 4, 6-Dehydratase (EC 4.2.1.46), encoded by I131_00315.
Subsystem: Nucleotide sugar metabolism

- L-Glutamate 5-semialdehyde -> 1-Pyrroline-5-carboxylate + Water + proton in the cytosol. L-Glutamate 5-Semialdehyde Dehydratase (Spontaneous), no gene assigned.
- Carbamoyl phosphate + Ornithine <-> L-citrulline + proton + hydrogenphosphate in the cytosol. ornithine carbamoyltransferase (EC 2.1.3.3), encoded by 1295527.3.904_21.peg.
Subsystem: Urea cycle

- Water + Lactulose -> D-Fructose + D-Galactose in the cytosol. B-galactosidase (Lactulose), encoded by 1295527.3.1171_13.peg or 1295527.3.1172_13.peg or 1295527.3.1173_14.peg or 1295527.3.1174_14.peg.
Subsystem: Heparan sulfate degradation

- Carbon dioxide + Water <-> proton + Bicarbonate in the cytosol. Carboxylic Acid Dissociation (EC 4.2.1.1), no gene assigned.
Subsystem: Miscellaneous

- Water + selenomethionine <-> 2-Oxobutanoate + Methaneselenol + Ammonium in the cytosol. Cystathionine Gamma-Lyase (EC 4.4.1.1), encoded by 1295527.3.2808.peg.
Subsystem: Selenoamino acid metabolism

- Water + Isochorismate -> 2,3-Dihydro-2,3-dihydroxybenzoate + Pyruvate in the cytosol. isochorismatase (EC 3.3.2.1), encoded by I131_07440 or I131_01535 or I131_07735.
Subsystem: Biosynthesis of siderophore group nonribosomal peptides

- Malonate + proton -> Acetate + Carbon dioxide in the cytosol. Malonate decarboxylase (EC 4.1.1.89), encoded by I131_13915 and I131_13925 and unknown genes and I131_13920.
- Water + Peptide-L-methionine + Oxidized thioredoxin <-> Peptide-L-methionine (R)-S-oxide + Reduced thioredoxin in the cytosol. Peptide-methionine thioredoxin-disulfide S-oxidoreductase, encoded by I131_05935.
Subsystem: Others

- Water + Phosphonoacetaldehyde -> Acetaldehyde + hydrogenphosphate in the cytosol. phosphonoacetaldehyde hydrolase (EC 3.11.1.1), encoded by I131_10615.
Subsystem: Aminophosphonate metabolism

- Water + Diphosphate -> proton + 2 hydrogenphosphate in the cytosol. Inorganic Diphosphatase (EC 3.6.1.1), encoded by I131_09865.
Subsystem: Oxidative phosphorylation

- ATP + Lipoate <-> lipoyl-AMP(1-) + Diphosphate in the cytosol. RE1944 (EC 2.3.1.65), encoded by I131_00680.
Subsystem: Lipoate metabolism

- dTDP-4-dehydro-6-deoxy-L-mannose(2-) + proton + Nicotinamide adenine dinucleotide phosphate - reduced <-> dTDP-L-rhamnose + Nicotinamide adenine dinucleotide phosphate in the cytosol. dTDP-4-dehydrorhamnose reductase, reversible (EC 1.1.1.133), encoded by I131_00310.
Subsystem: Lipopolysaccharide biosynthesis

- proton + Nicotinamide adenine dinucleotide phosphate - reduced + Oxidized thioredoxin <-> Nicotinamide adenine dinucleotide phosphate + Reduced thioredoxin in the cytosol. Thioredoxin reductase (EC 1.8.1.9), encoded by I131_11740 or I131_11195.
Subsystem: Sulfur metabolism

- ATP + D-glycerate -> 3-Phospho-D-glycerate + ADP + proton in the cytosol. ATP:(R)-Glycerate 3-Phosphotransferase Ec:2.7.1.31, encoded by I131_09965 or I131_13440 or I131_02645 or I131_12255.
Subsystem: Unassigned